# Secondary bile acid biosynthesis - Helicobacter pylori SNT49
KEGG pathway hen00121
Organism: Helicobacter pylori SNT49 (Prokaryotes > Bacteria > Campylobacterota > Helicobacter)
The steps and any description are KEGG's general ones. This genome's genes are matched to them by orthology.
Class: Metabolism > Lipid metabolism

Genes
HPSNT_02330: 7-alpha-hydroxysteroid dehydrogenase [K00076; EC 1.1.1.159]
